choline biosynthesis III in an organism or community that the file does not name
Subsystem of filtered-Reactions.tbl (DriesClose/Validation-PaRMMoSaHN), a genome-scale metabolic model of an organism or community that the file does not name. It holds 4 reactions and 1 gene.

1. CDP-choline:1,2-diacyl-sn-glycerol cholinephosphotransferase, EC 2.7.8.2, 2.7.8.16
   CDPcholine + 1,2-Diacyl-sn-glycerol => H+ + CMP + Lecithin  (cytosol)
   Genes: KDHFCO_10255

2. CDP-choline:1-alkyl-2-acetylglycerol cholinephosphotransferase, EC 2.7.8.2, 2.7.8.16
   CDPcholine + 1-Alkyl-2-acetyl-sn-glycerol <=> H+ + CMP + 2-Acetyl-1-alkyl-sn-glycero-3-phosphocholine  (cytosol)
   Genes: KDHFCO_10255

3. CMP-N-trimethyl-2-aminoethylphosphonate:1,2-diacylglycerol cholinephosphotransferase, EC 2.7.8.2, 2.7.8.16
   1,2-Diacyl-sn-glycerol + CMP-2-trimethylaminoethylphosphonate <=> H+ + CMP + Diacylglyceryl-2-trimethylaminoethylphosphonate  (cytosol)
   Genes: KDHFCO_10255

4. rxn07266, EC 2.7.8.2, 2.7.8.16
   CDPcholine + 1-Alkyl-2-acylglycerol <=> H+ + CMP + 1-Radyl-2-acyl-sn-glycero-3-phosphocholine  (cytosol)
   Genes: KDHFCO_10255